Transport in Photobacterium profundum SS9
Subsystem of KBase model GCF_000196255.1, a genome-scale metabolic model of Photobacterium profundum SS9. It holds 70 reactions and 79 genes.
The model file names no subsystems; reactions are grouped by the subsystem or pathway that their identifiers have in BiGG, VMH, KEGG or MetaCyc, so a group may be only a fragment of its pathway.

1. Transport of dicarboxylates, extracellular (rxn05561_c0), EC 2.A.56.-.-
   H+ [extracellular space] + Fumarate [extracellular space] ⇌ H+ [cytosol] + Fumarate [cytosol]
   Genes: PBPR_RS27150 and PBPR_RS27955

2. Transport of succinate, extracellular (rxn05654_c0), EC 2.A.56.-.-
   Succinate [extracellular space] + H+ [extracellular space] ⇌ Succinate [cytosol] + H+ [cytosol]
   Genes: PBPR_RS27150 and PBPR_RS27955

3. L-methionine R-oxide transport via ABC system (rxn05614_c0)
   H2O [cytosol] + ATP [cytosol] + L-methionine R-oxide [extracellular space] → ADP [cytosol] + Phosphate [cytosol] + H+ [cytosol] + L-methionine R-oxide [cytosol]
   Genes: PBPR_RS14965 and PBPR_RS14960

4. Lead (Pb+2) ABC transporter (rxn10344_c0)
   H2O [cytosol] + ATP [cytosol] + Pb [cytosol] → ADP [cytosol] + Phosphate [cytosol] + H+ [cytosol] + Pb [extracellular space]
   Genes: PBPR_RS06180 and PBPR_RS14370

5. glycine transport in/out via proton symport (rxn05582_c0), EC 2.A.3.1.-
   Glycine [extracellular space] + H+ [extracellular space] ⇌ Glycine [cytosol] + H+ [cytosol]
   Genes: PBPR_RS13920

6. oligopeptide-transporting ATPase (rxn05542_c0), EC 3.6.3.23, 3.A.1.5.-
   H2O [cytosol] + ATP [cytosol] + L-alanylglycine [extracellular space] → ADP [cytosol] + Phosphate [cytosol] + H+ [cytosol] + L-alanylglycine [cytosol]
   Genes: (PBPR_RS05750 and PBPR_RS14925) or (PBPR_RS11440 and PBPR_RS05740) or (PBPR_RS05745 and PBPR_RS14930) or (PBPR_RS05730 and PBPR_RS10220 and PBPR_RS13960 and PBPR_RS27350 and PBPR_RS14935)

7. Dipeptide transport via ABC system (ala-thr) (rxn05545_c0), EC 3.A.1.5.-
   H2O [cytosol] + ATP [cytosol] + ala-L-Thr-L [extracellular space] → ADP [cytosol] + Phosphate [cytosol] + H+ [cytosol] + ala-L-Thr-L [cytosol]
   Genes: (PBPR_RS05750 and PBPR_RS14925) or (PBPR_RS11440 and PBPR_RS05740) or (PBPR_RS05745 and PBPR_RS14930) or (PBPR_RS05730 and PBPR_RS10220 and PBPR_RS13960 and PBPR_RS27350 and PBPR_RS14935)

8. phosphate ABC transporter permease protein (rxn11268_c0)
   PPi [cytosol] + H+ [cytosol] → PPi [extracellular space] + H+ [extracellular space]
   Genes: PBPR_RS02280

9. Dipeptide transport via ABC system (ala-glu) (rxn05541_c0), EC 3.A.1.5.-
   H2O [cytosol] + ATP [cytosol] + ala-L-glu-L [extracellular space] → ADP [cytosol] + Phosphate [cytosol] + H+ [cytosol] + ala-L-glu-L [cytosol]
   Genes: (PBPR_RS05750 and PBPR_RS14925) or (PBPR_RS11440 and PBPR_RS05740) or (PBPR_RS05745 and PBPR_RS14930) or (PBPR_RS05730 and PBPR_RS10220 and PBPR_RS13960 and PBPR_RS27350 and PBPR_RS14935)

10. salicin transport via PEP:Pyr PTS (rxn05647_c0)
   Phosphoenolpyruvate [cytosol] + Salicin [extracellular space] ⇌ Pyruvate [cytosol] + Salicin-6P [cytosol]
   Genes: PBPR_RS04365

11. glycerol-3-phosphate transport in via proton symport (rxn05578_c0)
   H+ [extracellular space] + Glycerol-3-phosphate [extracellular space] ⇌ H+ [cytosol] + Glycerol-3-phosphate [cytosol]
   Genes: PBPR_RS00810

12. Branched chain amino acid:H+ symporter (Leucine) (rxn05243_c0)
   H+ [extracellular space] + L-Leucine [extracellular space] ⇌ H+ [cytosol] + L-Leucine [cytosol]
   Genes: PBPR_RS17370 and PBPR_RS25820 and PBPR_RS25815 and PBPR_RS02880

13. oligopeptide-transporting ATPase (rxn05539_c0), EC 3.6.3.23, 3.A.1.5.-
   H2O [cytosol] + ATP [cytosol] + Cys-Gly [extracellular space] → ADP [cytosol] + Phosphate [cytosol] + H+ [cytosol] + Cys-Gly [cytosol]
   Genes: (PBPR_RS05750 and PBPR_RS14925) or (PBPR_RS11440 and PBPR_RS05740) or (PBPR_RS05745 and PBPR_RS14930) or (PBPR_RS05730 and PBPR_RS10220 and PBPR_RS13960 and PBPR_RS27350 and PBPR_RS14935)

14. Ammonia transport via diffusion (rxn05466_c0)
   NH3 [extracellular space] ⇌ NH3 [cytosol]
   Genes: PBPR_RS20255 and PBPR_RS16195

15. oligopeptide-transporting ATPase (rxn05535_c0), EC 3.6.3.23, 3.A.1.5.-
   H2O [cytosol] + ATP [cytosol] + Gly-Met [extracellular space] → ADP [cytosol] + Phosphate [cytosol] + H+ [cytosol] + Gly-Met [cytosol]
   Genes: (PBPR_RS05750 and PBPR_RS14925) or (PBPR_RS11440 and PBPR_RS05740) or (PBPR_RS05745 and PBPR_RS14930) or (PBPR_RS05730 and PBPR_RS10220 and PBPR_RS13960 and PBPR_RS27350 and PBPR_RS14935)

16. Glucose-6-phosphate transport via phosphate antiport (rxn05563_c0)
   2 Phosphate [cytosol] + D-glucose-6-phosphate [extracellular space] ⇌ 2 Phosphate [extracellular space] + D-glucose-6-phosphate [cytosol]
   Genes: PBPR_RS11925

17. cytochrome oxidase bo3 (ubiquinol-8: 2.5 protons) (rxn10113_c0)
   0.5 O2 [cytosol] + 2.5 H+ [cytosol] + Ubiquinol-8 [cytosol] → H2O [cytosol] + 2.5 H+ [extracellular space] + Ubiquinone-8 [cytosol]
   Genes: (PBPR_RS13020 and PBPR_RS13015) or PBPR_RS05305 or (PBPR_RS16435 and PBPR_RS16430) or (PBPR_RS05860 and PBPR_RS05865)

18. Hexadecanoate transport via proton symport (rxn10162_c0)
   H+ [extracellular space] + Palmitate [extracellular space] ⇌ H+ [cytosol] + Palmitate [cytosol]
   Genes: PBPR_RS04865 and PBPR_RS13095 and PBPR_RS04860

19. oligopeptide-transporting ATPase (rxn05533_c0), EC 3.6.3.23, 3.A.1.5.-
   H2O [cytosol] + ATP [cytosol] + ala-L-asp-L [extracellular space] → ADP [cytosol] + Phosphate [cytosol] + H+ [cytosol] + ala-L-asp-L [cytosol]
   Genes: (PBPR_RS05750 and PBPR_RS14925) or (PBPR_RS11440 and PBPR_RS05740) or (PBPR_RS05745 and PBPR_RS14930) or (PBPR_RS05730 and PBPR_RS10220 and PBPR_RS13960 and PBPR_RS27350 and PBPR_RS14935)

20. Branched chain amino acid:H+ symporter (Isoleucine) (rxn05244_c0)
   H+ [extracellular space] + L-Isoleucine [extracellular space] ⇌ H+ [cytosol] + L-Isoleucine [cytosol]
   Genes: PBPR_RS17370 and PBPR_RS25820 and PBPR_RS25815 and PBPR_RS02880

21. melibiose transport in via symport (rxn05612_c0)
   H+ [extracellular space] + Melibiose [extracellular space] ⇌ H+ [cytosol] + Melibiose [cytosol]
   Genes: PBPR_RS19645

22. Gly-Phe ABC transporters (rxn12850_c0), EC 3.A.1.5.-
   H2O [cytosol] + ATP [cytosol] + Gly-Phe [extracellular space] → ADP [cytosol] + Phosphate [cytosol] + H+ [cytosol] + Gly-Phe [cytosol]
   Genes: (PBPR_RS05750 and PBPR_RS14925) or (PBPR_RS11440 and PBPR_RS05740) or (PBPR_RS05745 and PBPR_RS14930) or (PBPR_RS05730 and PBPR_RS10220 and PBPR_RS13960 and PBPR_RS27350 and PBPR_RS14935)

23. SERt2 (rxn05307_c0), EC 2.A.42.-.-
   L-Serine [extracellular space] + H+ [extracellular space] ⇌ L-Serine [cytosol] + H+ [cytosol]
   Genes: PBPR_RS19570 and PBPR_RS12270 and PBPR_RS20610 and PBPR_RS14450

24. Gly-Cys ABC transporters (rxn12848_c0), EC 3.A.1.5.-
   H2O [cytosol] + ATP [cytosol] + Gly-Cys [extracellular space] → ADP [cytosol] + Phosphate [cytosol] + H+ [cytosol] + Gly-Cys [cytosol]
   Genes: (PBPR_RS05750 and PBPR_RS14925) or (PBPR_RS11440 and PBPR_RS05740) or (PBPR_RS05745 and PBPR_RS14930) or (PBPR_RS05730 and PBPR_RS10220 and PBPR_RS13960 and PBPR_RS27350 and PBPR_RS14935)

25. Xanthine ion-coupled transport (rxn05202_c0), EC 2.A.40.-.-
   H+ [extracellular space] + XAN [extracellular space] ⇌ H+ [cytosol] + XAN [cytosol]
   Genes: PBPR_RS11510 and PBPR_RS00955

26. oligopeptide-transporting ATPase (rxn05547_c0), EC 3.6.3.23, 3.A.1.5.-
   H2O [cytosol] + ATP [cytosol] + Gly-Gln [extracellular space] → ADP [cytosol] + Phosphate [cytosol] + H+ [cytosol] + Gly-Gln [cytosol]
   Genes: (PBPR_RS05750 and PBPR_RS14925) or (PBPR_RS11440 and PBPR_RS05740) or (PBPR_RS05745 and PBPR_RS14930) or (PBPR_RS05730 and PBPR_RS10220 and PBPR_RS13960 and PBPR_RS27350 and PBPR_RS14935)

27. iron (III) dicitrate transport via ABC system (rxn05557_c0)
   H2O [cytosol] + ATP [cytosol] + 2 Citrate [extracellular space] + fe3 [extracellular space] → ADP [cytosol] + Phosphate [cytosol] + H+ [cytosol] + 2 Citrate [cytosol] + fe3 [cytosol]
   Genes: PBPR_RS27575

28. ATP phosphohydrolase (vitamin B12-importing) (rxn05515_c0), EC 3.6.3.33
   H2O [cytosol] + ATP [cytosol] + Vitamin B12r [extracellular space] → ADP [cytosol] + Phosphate [cytosol] + H+ [cytosol] + Vitamin B12r [cytosol]
   Genes: PBPR_RS02735 and PBPR_RS10910 and PBPR_RS10905

29. cytosine transport in via proton symport (rxn05527_c0)
   H+ [extracellular space] + Cytosine [extracellular space] ⇌ H+ [cytosol] + Cytosine [cytosol]
   Genes: PBPR_RS25325

30. Mg2+-importing ATPase (rxn10571_c0), EC 3.6.3.2, 7.2.2.m
   H2O [cytosol] + ATP [cytosol] + Mg [extracellular space] → ADP [cytosol] + Phosphate [cytosol] + H+ [cytosol] + Mg [cytosol]

31. monosaccharide-transporting ATPase (rxn05549_c0), EC 3.6.3.17
   H2O [cytosol] + ATP [cytosol] + Thyminose [extracellular space] → ADP [cytosol] + Phosphate [cytosol] + H+ [cytosol] + Thyminose [cytosol]
   Genes: PBPR_RS26315 and PBPR_RS18435 and PBPR_RS26305 and PBPR_RS26300 and PBPR_RS26310

32. Inorganic phosphate transporter (rxn05312_c0), EC 2.A.20.-.-
   Phosphate [cytosol] + H+ [cytosol] → Phosphate [extracellular space] + H+ [extracellular space]
   Genes: PBPR_RS02280

33. Alanine-Sodium symporter (rxn05215_c0)
   L-Alanine [extracellular space] + Na+ [extracellular space] ⇌ L-Alanine [cytosol] + Na+ [cytosol]
   Genes: PBPR_RS25075 and PBPR_RS06490

34. ZN2t4 (rxn05315_c0)
   Zn2+ [cytosol] + H+ [extracellular space] + K+ [extracellular space] ⇌ Zn2+ [extracellular space] + H+ [cytosol] + K+ [cytosol]
   Genes: PBPR_RS05115

35. L-tryptophan transport in via proton symport (rxn05663_c0), EC 2.A.3.1.-
   L-Tryptophan [extracellular space] + H+ [extracellular space] ⇌ L-Tryptophan [cytosol] + H+ [cytosol]
   Genes: PBPR_RS06850 and PBPR_RS12890

36. Gly-Try ABC transporters (rxn12851_c0), EC 3.A.1.5.-
   H2O [cytosol] + ATP [cytosol] + Gly-Tyr [extracellular space] → ADP [cytosol] + Phosphate [cytosol] + H+ [cytosol] + Gly-Tyr [cytosol]
   Genes: (PBPR_RS05750 and PBPR_RS14925) or (PBPR_RS11440 and PBPR_RS05740) or (PBPR_RS05745 and PBPR_RS14930) or (PBPR_RS05730 and PBPR_RS10220 and PBPR_RS13960 and PBPR_RS27350 and PBPR_RS14935)

37. Proton sodium antiport (rxn05209_c0)
   H+ [cytosol] + Na+ [extracellular space] ⇌ H+ [extracellular space] + Na+ [cytosol]
   Genes: PBPR_RS02975 or PBPR_RS08370 or (PBPR_RS10885 and PBPR_RS08370)

38. Glycine betaine transport via proton symport, reversible (rxn05579_c0), EC 2.A.1.6.-
   H+ [extracellular space] + BET [extracellular space] ⇌ H+ [cytosol] + BET [cytosol]
   Genes: PBPR_RS13920

39. Tetradecanoate transport via proton symport (rxn10163_c0)
   H+ [extracellular space] + Myristic acid [extracellular space] ⇌ H+ [cytosol] + Myristic acid [cytosol]
   Genes: PBPR_RS04865 and PBPR_RS13095 and PBPR_RS04860

40. L-methionine S-oxide transport via ABC system (rxn05613_c0)
   H2O [cytosol] + ATP [cytosol] + L-Methionine S-oxide [extracellular space] → ADP [cytosol] + Phosphate [cytosol] + H+ [cytosol] + L-Methionine S-oxide [cytosol]
   Genes: PBPR_RS14960 and PBPR_RS14965

41. oligopeptide-transporting ATPase (rxn05544_c0), EC 3.6.3.23, 3.A.1.5.-
   H2O [cytosol] + ATP [cytosol] + Ala-Leu [extracellular space] → ADP [cytosol] + Phosphate [cytosol] + H+ [cytosol] + Ala-Leu [cytosol]
   Genes: (PBPR_RS05750 and PBPR_RS14925) or (PBPR_RS11440 and PBPR_RS05740) or (PBPR_RS05745 and PBPR_RS14930) or (PBPR_RS05730 and PBPR_RS10220 and PBPR_RS13960 and PBPR_RS27350 and PBPR_RS14935)

42. cadminum transport out via antiport (rxn05517_c0)
   H+ [extracellular space] + K+ [extracellular space] + Cd2+ [cytosol] ⇌ H+ [cytosol] + K+ [cytosol] + Cd2+ [extracellular space]
   Genes: PBPR_RS05115

43. oligopeptide-transporting ATPase (rxn05537_c0), EC 3.6.3.23
   H2O [cytosol] + ATP [cytosol] + gly-asp-L [extracellular space] → ADP [cytosol] + Phosphate [cytosol] + H+ [cytosol] + gly-asp-L [cytosol]
   Genes: (PBPR_RS05750 and PBPR_RS14925) or (PBPR_RS11440 and PBPR_RS05740) or (PBPR_RS05745 and PBPR_RS14930) or (PBPR_RS05730 and PBPR_RS10220 and PBPR_RS13960 and PBPR_RS27350 and PBPR_RS14935)

44. Fe(III)dicitrate-ABC transport (rxn05189_c0), EC 3.6.3.34, 7.2.2.r
   H2O [cytosol] + ATP [cytosol] + Fe(III)dicitrate [extracellular space] → ADP [cytosol] + Phosphate [cytosol] + H+ [cytosol] + Fe(III)dicitrate [cytosol]
   Genes: PBPR_RS27575

45. nitrate transport in via proton symport (rxn05627_c0)
   H+ [extracellular space] + Nitrate [extracellular space] ⇌ H+ [cytosol] + Nitrate [cytosol]
   Genes: PBPR_RS12825

46. Hypoxanthine ion-coupled transport (rxn05201_c0)
   H+ [extracellular space] + HYXN [extracellular space] ⇌ H+ [cytosol] + HYXN [cytosol]
   Genes: PBPR_RS11505 and PBPR_RS09785 and PBPR_RS04220

47. Dipeptide transport via ABC system (gly-pro-L) (rxn05538_c0), EC 3.A.1.5.-
   H2O [cytosol] + ATP [cytosol] + gly-pro-L [extracellular space] → ADP [cytosol] + Phosphate [cytosol] + H+ [cytosol] + gly-pro-L [cytosol]
   Genes: (PBPR_RS05750 and PBPR_RS14925) or (PBPR_RS11440 and PBPR_RS05740) or (PBPR_RS05745 and PBPR_RS14930) or (PBPR_RS05730 and PBPR_RS10220 and PBPR_RS13960 and PBPR_RS27350 and PBPR_RS14935)

48. sulfate transport in via proton symport (rxn05651_c0), EC 2.A.53.-.-
   Sulfate [extracellular space] + H+ [extracellular space] ⇌ Sulfate [cytosol] + H+ [cytosol]
   Genes: PBPR_RS06005 and PBPR_RS14825

49. cytochrome-c oxidase (H+/e- = 2) (rxn10043_c0), EC 1.9.3.1
   0.5 O2 [cytosol] + 6 H+ [cytosol] + 2 Cytochrome c2+ [cytosol] ⇌ H2O [cytosol] + 4 H+ [extracellular space] + 2 Cytochrome c3+ [cytosol]
   Genes: PBPR_RS00860 and PBPR_RS00870 and PBPR_RS00855

50. D-ribose transport out via ABC system (rxn05644_c0), EC 3.A.1.2.-
   H2O [cytosol] + ATP [cytosol] + D-Ribose [cytosol] → ADP [cytosol] + Phosphate [cytosol] + H+ [cytosol] + D-Ribose [extracellular space]
   Genes: PBPR_RS26315 and PBPR_RS18435 and PBPR_RS26305 and PBPR_RS26300 and PBPR_RS26310

51. Gly-Leu ABC transporters (rxn12849_c0), EC 3.A.1.5.-
   H2O [cytosol] + ATP [cytosol] + Gly-Leu [extracellular space] → ADP [cytosol] + Phosphate [cytosol] + H+ [cytosol] + Gly-Leu [cytosol]
   Genes: (PBPR_RS05750 and PBPR_RS14925) or (PBPR_RS11440 and PBPR_RS05740) or (PBPR_RS05745 and PBPR_RS14930) or (PBPR_RS05730 and PBPR_RS10220 and PBPR_RS13960 and PBPR_RS27350 and PBPR_RS14935)

52. TYRt6 (rxn05301_c0), EC 2.A.3.1.-
   H+ [extracellular space] + L-Tyrosine [extracellular space] ⇌ H+ [cytosol] + L-Tyrosine [cytosol]
   Genes: PBPR_RS12535 and PBPR_RS07305

53. O2 transport via diffusion (rxn05468_c0)
   O2 [extracellular space] ⇌ O2 [cytosol]

54. Vitamin ABC transport (rxn05187_c0)
   H2O [cytosol] + ATP [cytosol] + Vitamin B12 [extracellular space] → ADP [cytosol] + Phosphate [cytosol] + H+ [cytosol] + Vitamin B12 [cytosol]
   Genes: PBPR_RS02735 and PBPR_RS10910 and PBPR_RS10905

55. choline transport via proton symport (rxn09692_c0)
   H+ [extracellular space] + Choline [extracellular space] ⇌ H+ [cytosol] + Choline [cytosol]
   Genes: (PBPR_RS09810 and PBPR_RS12800) or PBPR_RS13920

56. Dipeptide transport via ABC system (gly-glu) (rxn05534_c0)
   H2O [cytosol] + ATP [cytosol] + gly-glu-L [extracellular space] → ADP [cytosol] + Phosphate [cytosol] + H+ [cytosol] + gly-glu-L [cytosol]
   Genes: (PBPR_RS05750 and PBPR_RS14925) or (PBPR_RS11440 and PBPR_RS05740) or (PBPR_RS05745 and PBPR_RS14930) or (PBPR_RS05730 and PBPR_RS10220 and PBPR_RS13960 and PBPR_RS27350 and PBPR_RS14935)

57. L-valine transport in via proton symport (rxn05669_c0)
   H+ [extracellular space] + L-Valine [extracellular space] ⇌ H+ [cytosol] + L-Valine [cytosol]
   Genes: PBPR_RS25820 and PBPR_RS02880 and PBPR_RS25815 and PBPR_RS17370

58. oligopeptide-transporting ATPase (rxn05540_c0), EC 3.6.3.23, 3.A.1.5.-
   H2O [cytosol] + ATP [cytosol] + Ala-Gln [extracellular space] → ADP [cytosol] + Phosphate [cytosol] + H+ [cytosol] + Ala-Gln [cytosol]
   Genes: (PBPR_RS05750 and PBPR_RS14925) or (PBPR_RS11440 and PBPR_RS05740) or (PBPR_RS05745 and PBPR_RS14930) or (PBPR_RS05730 and PBPR_RS10220 and PBPR_RS13960 and PBPR_RS27350 and PBPR_RS14935)

59. Uracil permease (rxn05197_c0), EC 2.A.40.-.-
   H+ [extracellular space] + Uracil [extracellular space] ⇌ H+ [cytosol] + Uracil [cytosol]
   Genes: PBPR_RS14790

60. Dipeptide transport via ABC system (met-ala) (rxn05536_c0), EC 3.A.1.5.-
   H2O [cytosol] + ATP [cytosol] + met-L-ala-L [extracellular space] → ADP [cytosol] + Phosphate [cytosol] + H+ [cytosol] + met-L-ala-L [cytosol]
   Genes: (PBPR_RS05750 and PBPR_RS14925) or (PBPR_RS11440 and PBPR_RS05740) or (PBPR_RS05745 and PBPR_RS14930) or (PBPR_RS05730 and PBPR_RS10220 and PBPR_RS13960 and PBPR_RS27350 and PBPR_RS14935)

61. Dipeptide transport via ABC system (gly-asn) (rxn05546_c0), EC 3.A.1.5.-
   H2O [cytosol] + ATP [cytosol] + gly-asn-L [extracellular space] → ADP [cytosol] + Phosphate [cytosol] + H+ [cytosol] + gly-asn-L [cytosol]
   Genes: (PBPR_RS05750 and PBPR_RS14925) or (PBPR_RS11440 and PBPR_RS05740) or (PBPR_RS05745 and PBPR_RS14930) or (PBPR_RS05730 and PBPR_RS10220 and PBPR_RS13960 and PBPR_RS27350 and PBPR_RS14935)

62. Octadecanoate transport via proton symport (rxn10161_c0)
   H+ [extracellular space] + ocdca [extracellular space] ⇌ H+ [cytosol] + ocdca [cytosol]
   Genes: PBPR_RS04865 and PBPR_RS13095 and PBPR_RS04860

63. oligopeptide-transporting ATPase (rxn05543_c0), EC 3.6.3.23, 3.A.1.5.-
   H2O [cytosol] + ATP [cytosol] + Ala-His [extracellular space] → ADP [cytosol] + Phosphate [cytosol] + H+ [cytosol] + Ala-His [cytosol]
   Genes: (PBPR_RS05750 and PBPR_RS14925) or (PBPR_RS11440 and PBPR_RS05740) or (PBPR_RS05745 and PBPR_RS14930) or (PBPR_RS05730 and PBPR_RS10220 and PBPR_RS13960 and PBPR_RS27350 and PBPR_RS14935)

64. Myo-inositol transporter 1 (rxn05593_c0)
   H+ [extracellular space] + L-Inositol [extracellular space] ⇌ H+ [cytosol] + L-Inositol [cytosol]
   Genes: PBPR_RS20685

65. CO2 transporter via diffusion (rxn05467_c0)
   CO2 [extracellular space] ⇌ CO2 [cytosol]

66. chlorideion transport out via diffusion (rxn10473_c0)
   Cl- [extracellular space] → Cl- [cytosol]

67. cobalt transport in/out via permease (no H+) (rxn10474_c0)
   Co2+ [extracellular space] → Co2+ [cytosol]

68. transport of 4-hydroxybenzyl alcohol [extraorganism-cytosol](passive) (rxn12376_c0)
   4-Hydroxy-benzylalcohol [cytosol] → 4-Hydroxy-benzylalcohol [extracellular space]

69. Copper transport via ABC system (rxn10481_c0)
   H2O [cytosol] + ATP [cytosol] + Cu2+ [extracellular space] → ADP [cytosol] + Phosphate [cytosol] + Cu2+ [cytosol] + H+ [cytosol]
   Genes: PBPR_RS09330 and PBPR_RS06180 and PBPR_RS14370

70. Copper-transporting ATPase (rxn05528_c0), EC 3.6.3.-, 3.6.3.4, 3.A.3.-.-
   H2O [cytosol] + ATP [cytosol] + Cu2+ [cytosol] → ADP [cytosol] + Phosphate [cytosol] + Cu2+ [extracellular space] + H+ [cytosol]
   Genes: PBPR_RS09330 and PBPR_RS06180 and PBPR_RS14370

Genes: PBPR_RS27150, PBPR_RS27955, PBPR_RS14965, PBPR_RS14960, PBPR_RS06180, PBPR_RS14370, PBPR_RS13920, PBPR_RS05750, PBPR_RS14925, PBPR_RS11440, PBPR_RS05740, PBPR_RS05745, PBPR_RS14930, PBPR_RS05730, PBPR_RS10220, PBPR_RS13960, PBPR_RS27350, PBPR_RS14935, PBPR_RS02280, PBPR_RS04365, PBPR_RS09330, PBPR_RS00810, PBPR_RS17370, PBPR_RS25820, PBPR_RS25815, PBPR_RS02880, PBPR_RS20255, PBPR_RS16195, PBPR_RS11925, PBPR_RS13020, PBPR_RS13015, PBPR_RS05305, PBPR_RS16435, PBPR_RS16430, PBPR_RS05860, PBPR_RS05865, PBPR_RS04865, PBPR_RS13095, PBPR_RS04860, PBPR_RS19645, PBPR_RS19570, PBPR_RS12270, PBPR_RS20610, PBPR_RS14450, PBPR_RS11510, PBPR_RS00955, PBPR_RS27575, PBPR_RS02735, PBPR_RS10910, PBPR_RS10905, PBPR_RS25325, PBPR_RS26315, PBPR_RS18435, PBPR_RS26305, PBPR_RS26300, PBPR_RS26310, PBPR_RS25075, PBPR_RS06490, PBPR_RS05115, PBPR_RS06850, PBPR_RS12890, PBPR_RS02975, PBPR_RS08370, PBPR_RS10885, PBPR_RS12825, PBPR_RS11505, PBPR_RS09785, PBPR_RS04220, PBPR_RS06005, PBPR_RS14825, PBPR_RS00860, PBPR_RS00870, PBPR_RS00855, PBPR_RS12535, PBPR_RS07305, PBPR_RS09810, PBPR_RS12800, PBPR_RS14790, PBPR_RS20685